AGORA2 Escherichia coli DEC9A: Beta-alanine metabolism
Organism: Escherichia coli DEC9A
8 reactions and 18 genes.

reaction | equation | compartment | EC | gene rule | PMID
Aminobutyraldehyde Dehydrogenase | 4-Aminobutanal + Water + Nicotinamide adenine dinucleotide -> 4-Aminobutanoate + 2 proton + Nicotinamide adenine dinucleotide - reduced | cytosol | 1.2.1.-, 1.2.1.19, 1.2.1.3 | (WP_000115944.1 or WP_001429390.1 or WP_001429211.1 or WP_001075711.1) or BF03_RS16920 or (BF03_RS05295 or WP_001289165.1 or WP_000799956.1) or BF03_RS17045 | -
4-Aminobutyraldehyde:nad[c]+ oxidoreductase | 4-Aminobutanal + Water + Nicotinamide adenine dinucleotide phosphate <-> 4-Aminobutanoate + 2 proton + Nicotinamide adenine dinucleotide phosphate - reduced | cytosol | 1.2.1.3 | WP_000115944.1 or WP_001429390.1 or WP_001429211.1 or WP_001075711.1 | -
Aspartate 1-Decarboxylase | L-aspartate + proton -> beta-alanine + Carbon dioxide | cytosol | 4.1.1.11, 4.1.1.15 | 868175.3.167.peg | -
beta-Alanyl-N(pai)-methyl-L-histidine hydrolase | Anserine + Water <-> 3-Methylhistidine + beta-alanine | cytosol | - | WP_000444561.1 | -
N-(D-1-carboxyethyl)-beta-alanine:NAD+ oxidoreductase(beta-alanine-forming) | beta-Alanopine + Water + Nicotinamide adenine dinucleotide <-> beta-alanine + proton + Nicotinamide adenine dinucleotide - reduced + Pyruvate | cytosol | - | BF03_RS24545 or WP_000624375.1 | -
N-Acetyl-beta-alanine amidohydrolase | Water + N-Acetyl-beta-alanine <-> Acetate + beta-alanine | cytosol | - | WP_000271153.1 or WP_001324786.1 or BF03_RS21235 | -
beta-Alanyl-CoA cmmonia-lyase | beta-Alanyl-CoA <-> proton + Ammonium + acryloyl-CoA(4-) | cytosol | - | WP_001230069.1 or BF03_RS02775 | -
Beta-Aminopropion Aldehyde:NAD+ Oxidoreductase | beta-Aminopropion aldehyde + Water + Nicotinamide adenine dinucleotide -> beta-alanine + 2 proton + Nicotinamide adenine dinucleotide - reduced | cytosol | - | (WP_001429390.1 or WP_000115944.1 or WP_001429211.1 or WP_001075711.1) or BF03_RS17045 | -

Genes: WP_000115944.1, WP_001429390.1, WP_001429211.1, WP_001075711.1, BF03_RS16920, BF03_RS05295, WP_001289165.1, WP_000799956.1, BF03_RS17045, 868175.3.167.peg, WP_001230069.1, BF03_RS02775, WP_000444561.1, BF03_RS24545, WP_000624375.1, WP_000271153.1, WP_001324786.1, BF03_RS21235